Folate Metabolism in Lactobacillus animalis KCTC 3501 DSM 20602
Subsystem of EMBL GEMs Lactobacillus animalis KCTC 3501 DSM 20602, a genome-scale metabolic model of Lactobacillus animalis KCTC 3501 DSM 20602. It holds 8 reactions and 5 genes.
The model file names no subsystems; reactions are grouped by the subsystem or pathway that their identifiers have in BiGG, VMH, KEGG or MetaCyc, so a group may be only a fragment of its pathway.

- 7,8-Dihydrofolate + NADP+ ⇌ NADPH + Folate in the cytosol. Dihydrofolate reductase, encoded by WP_010689012.1.
- ATP + Formate + 5,6,7,8-Tetrahydrofolate → 10-Formyltetrahydrofolate + ADP + Phosphate in the cytosol. Formate-tetrahydrofolate ligase (EC 6.3.4.3), encoded by WP_010689080.1.
- H2O + 5,10-Methenyltetrahydrofolate ⇌ 10-Formyltetrahydrofolate + H+ in the cytosol. Methenyltetrahydrofolate cyclohydrolase (EC 3.5.4.9), encoded by WP_010688945.1 or WP_010689080.1.
- Glycolaldehyde + H2O + NAD+ → Glycolate + 2 H+ + NADH in the cytosol. Glycolaldehyde dehydrogenase (EC 1.2.1.21), no gene assigned.
- 5,10-Methylenetetrahydrofolate + NADP+ ⇌ 5,10-Methenyltetrahydrofolate + NADPH in the cytosol. Methylenetetrahydrofolate dehydrogenase (NADP) (EC 1.5.1.5), encoded by WP_010688945.1.
- H2O + 5,10-Methenyltetrahydrofolate → 5-Formyltetrahydrofolate + H+ in the cytosol. Tetrahydrofolate aminomethyltransferase (EC 2.1.2.10), encoded by glyA.
- 5-Formyltetrahydrofolate + H+ → H2O + 5,10-Methenyltetrahydrofolate in the cytosol. Aminomethyltransferase (EC 2.1.2.10), encoded by GSR62_RS00405.
- 5,10-Methylenetetrahydrofolate + NAD+ → 5,10-Methenyltetrahydrofolate + NADH in the cytosol. Methylenetetrahydrofolate dehydrogenase  NAD (EC 1.5.1.15), encoded by WP_010688945.1.